KBase model GCF_000832905.1: Pyruvate metabolism
Organism: Heyndrickxia coagulans DSM 1 = ATCC 7050
11 reactions and 13 genes.
The model file names no subsystems; reactions are grouped by the subsystem or pathway that their identifiers have in BiGG, VMH, KEGG or MetaCyc, so a group may be only a fragment of its pathway.

reaction | equation | compartment | EC | gene rule | PMID
(R)-Lactate:ferricytochrome-c 2-oxidoreductase | 2 Cytochrome c3+ + D-Lactate <-> Pyruvate + 2 H+ + 2 Cytochrome c2+ | cytosol | 1.1.2.4 | BF29_RS16720 | -
(R)-Lactate:NAD+ oxidoreductase | NAD + D-Lactate <-> NADH + Pyruvate + H+ | cytosol | 1.1.1.28 | BF29_RS16720 | -
(S)-Lactate:ferricytochrome-c 2-oxidoreductase | 2 Cytochrome c3+ + L-Lactate <-> Pyruvate + 2 H+ + 2 Cytochrome c2+ | cytosol | 1.1.2.3 | BF29_RS02270 and BF29_RS14740 | -
ATP:pyruvate,phosphate phosphotransferase | ATP + Phosphate + Pyruvate <-> PPi + AMP + Phosphoenolpyruvate + 2 H+ | cytosol | 2.7.9.1 | ppdK [BF29_RS01940] | -
phosphate:oxaloacetate carboxy-lyase (adding phosphate;phosphoenolpyruvate-forming) | Phosphate + Oxaloacetate + H+ <-> H2O + CO2 + Phosphoenolpyruvate | cytosol | 4.1.1.31 | ppc [BF29_RS14730] | -
Acetyl-CoA:formate C-acetyltransferase | Acetyl-CoA + Formate <-> CoA + Pyruvate | cytosol | 2.3.1.54 | pflB [BF29_RS07050] or pflA [BF29_RS07055] | -
(S)-lactaldehyde:NAD+ oxidoreductase | H2O + NAD + L-Lactaldehyde <-> NADH + 2 H+ + L-Lactate | cytosol | 1.2.1.-, 1.2.1.21, 1.2.1.22 | BF29_RS06170 or BF29_RS16115 | -
Acetyl phosphate phosphohydrolase | H2O + Acetylphosphate -> Phosphate + Acetate + H+ | cytosol | 3.6.1.7 | BF29_RS03970 | -
acetyl-CoA:glyoxylate C-acetyltransferase (thioester-hydrolysing, carboxymethyl-forming) | H2O + Acetyl-CoA + Glyoxalate -> CoA + H+ + L-Malate | cytosol | 2.3.3.9, 4.1.3.2 | aceB [BF29_RS09045] | -
(S)-Malate:(acceptor) oxidoreductase | FAD + H+ + L-Malate <-> Oxaloacetate + FADH2 | cytosol | 1.1.5.4 | BF29_RS10805 | -
(S)-Malate:NADP+ oxidoreductase(oxaloacetate-decarboxylating) | NADP + L-Malate -> NADPH + CO2 + Pyruvate | cytosol | 1.1.1.40 | ystJ [BF29_RS05230] | -

Genes: BF29_RS10805, BF29_RS16720, ppc, BF29_RS02270, BF29_RS14740, BF29_RS06170, BF29_RS16115, ppdK, BF29_RS03970, ystJ, pflB, pflA, aceB